One subsystem of Path2Models BMID000000142384, a genome-scale metabolic model of Eubacterium rectale DSM 17629: 1 reaction and 3 genes.
The model assigns no subsystems; reactions are grouped by the KEGG pathway of their KEGG reaction, so a group may be only a fragment of its pathway. Arrows are two-way because the pipeline did not curate directions.

1. beta-D-Glucosyl-2-coumarinate glucohydrolase, EC 3.2.1.21
   H2O + cis-beta-D-glucosyl-2-hydroxycinnamate <=> cis-2-coumarate + D-glucopyranose  (intracellular)
   Genes: EUR_17040 or EUR_20760 or EUR_24580

Subsystem: Phenylpropanoid biosynthesis